One subsystem of AGORA2 Staphylococcus capitis VCU116, a genome-scale metabolic model of Staphylococcus capitis VCU116, version 2.01: 27 reactions and 48 genes.

1. aldehyde dehydrogenase (aminoacetaldehyde, nad[c]), EC 1.2.1.3
   Aminoacetaldehyde + H2O + NAD+ <-> Glycine + 2 H+ + NADH  (cytosol)
   Genes: WP_002432802.1 or WP_002434431.1 or WP_002432850.1 or SEVCU116_RS05020 or WP_002435896.1 or WP_002435811.1 or SEVCU116_RS03595 or SEVCU116_RS05385
   MetaNetX MNXR27865

2. Acetyl-CoA:carbon-dioxide ligase (ADP-forming), EC 6.4.1.2
   Acetyl-CoA + Carboxybiotin-carboxyl-carrier protein -> Holocarboxylase (biotin covalent bound to Lys residue of apoC) + Malonyl-CoA  (cytosol)
   Genes: SEVCU116_RS01605 and SEVCU116_RS01610
   MetaNetX MNXR48676

3. Acyl-CoA hydrolase
   Acyl coenzyme A + H2O <-> R total + CoA + 2 H+  (cytosol)
   Genes: SEVCU116_RS03395

4. acetoin dehydrogenase, EC 1.1.1.5
   (R)-Acetoin + NAD+ -> Diacetyl + H+ + NADH  (cytosol)
   Genes: SEVCU116_RS04180
   MetaNetX MNXR15024

5. (R)-Acetoin racemase
   (R)-Acetoin <-> (S)-Acetoin  (cytosol)
   Genes: WP_002435261.1 or SEVCU116_RS07295

6. (S)-alpha-hydroxyglutarate dehydrogenase
   NAD+ + (S)-2-Hydroxyglutarate <-> 2-Oxoglutarate + H+ + NADH  (cytosol)
   Genes: WP_002434671.1

7. 2-Oxogluterate synthase, EC 1.2.4.2, 1.8.1.4, 2.3.1.61
   CO2 + NADH + Succinyl-CoA -> 2-Oxoglutarate + CoA + NAD+  (cytosol)
   Genes: (SEVCU116_RS10930 or WP_002433696.1) or SEVCU116_RS10925
   MetaNetX MNXR595

8. alcohol dehydrogenase (glycerol), EC 1.1.1.1
   D-Glyceraldehyde + H+ + NADH <-> Glycerol + NAD+  (cytosol)
   Genes: WP_002432801.1 or WP_002432333.1
   MetaNetX MNXR68334

9. Dihydroxyacetone phosphotransferase, EC 2.7.1.121
   glycerone + Phosphoenolpyruvate -> Dihydroxyacetone phosphate + Pyruvate  (cytosol)
   Genes: SEVCU116_RS06045 or SEVCU116_RS06045 or SEVCU116_RS06050 or SEVCU116_RS06055
   MetaNetX MNXR1539

10. 2-aceto-2-hydroxybutanoate synthase, EC 2.2.1.6
   2-Oxobutanoate + H+ + Pyruvate -> (S)-2-Aceto-2-hydroxybutanoate + CO2  (cytosol)
   Genes: WP_002436904.1 or WP_002432635.1
   MetaNetX MNXR76182

11. D-Lactate Dehydrogenase, EC 1.1.1.28
   D-lactate + NAD+ <-> H+ + NADH + Pyruvate  (cytosol)
   Genes: (SEVCU116_RS07895 or SEVCU116_RS08135) or (SEVCU116_RS08135 or SEVCU116_RS07895)
   Rhea 16372; KEGG R00704; MetaNetX MNXR101037

12. pyruvate oxidase, EC 1.2.2.2
   H2O + Pyruvate + Ubiquinone-8 -> Acetate + CO2 + Ubiquinol-8  (cytosol)
   Genes: SEVCU116_RS08025 or SEVCU116_RS08025
   MetaNetX MNXR55841

13. acetate kinase, EC 2.7.2.1
   Acetate + ATP <-> Acetyl phosphate + ADP  (cytosol)
   Genes: SEVCU116_RS01660 or WP_002434682.1
   MetaNetX MNXR390

14. acylphosphatase (2), EC 3.6.1.7
   Acetyl phosphate + H2O -> Acetate + H+ + phosphate  (cytosol)
   Genes: SEVCU116_RS10865
   MetaNetX MNXR461

15. Pyrophosphate:acetate phosphotransferase
   Acetate + Diphosphate -> Acetyl phosphate + phosphate  (cytosol)
   Genes: SEVCU116_RS04105 or WP_002435009.1 or SEVCU116_RS06905 or WP_002436220.1
   MetaNetX MNXR8294

16. phosphotransacetylase, EC 2.3.1.8
   Acetyl-CoA + phosphate <-> Acetyl phosphate + CoA  (cytosol)
   Genes: SEVCU116_RS08830 or WP_002433310.1
   MetaNetX MNXR4502

17. pyruvate decarboxylase, EC 4.1.1.1
   H+ + Pyruvate -> Acetaldehyde + CO2  (cytosol)
   Genes: (SEVCU116_RS04060 or WP_002436253.1) or (SEVCU116_RS04060 or WP_002436253.1)
   MetaNetX MNXR4550

18. pyruvate oxidase, EC 1.2.3.3
   H+ + O2 + phosphate + Pyruvate -> Acetyl phosphate + CO2 + Hydrogen peroxide  (cytosol)
   Genes: WP_002432716.1
   MetaNetX MNXR4372

19. Hydroxyacylglutathione Hydrolase, EC 3.1.2.6
   H2O + (R)-S-lactoylglutathionate(1-) -> Reduced glutathione + H+ + D-lactate  (cytosol)
   Genes: SEVCU116_RS11520 or WP_002433662.1
   Rhea 25248; KEGG R01736; MetaNetX MNXR100353

20. D-Lactate dehydrogenase irreversible, EC 1.1.2.4, 1.1.2.5
   2 Ferricytochrome c + D-lactate -> 2 Ferrocytochrome C + 2 H+ + Pyruvate  (cytosol)
   Genes: SEVCU116_RS07895 or SEVCU116_RS08135
   MetaNetX MNXR68632

21. D-lactate dehydrogenase, EC 1.1.2.4
   D-lactate + Ubiquinone-8 -> Pyruvate + Ubiquinol-8  (cytosol)
   Genes: SEVCU116_RS08135 or SEVCU116_RS07895
   MetaNetX MNXR69308

22. Lactaldehyde Dehydrogenase, EC 1.2.1.22
   H2O + (S)-lactaldehyde + NAD+ -> 2 H+ + L-lactate + NADH  (cytosol)
   Genes: SEVCU116_RS07885 or SEVCU116_RS07865
   Rhea 14280; KEGG R01446; MetaNetX MNXR101018

23. S lactate acetaldehyde lyase formate forming
   L-lactate -> Acetaldehyde + Formate  (cytosol)
   Genes: SEVCU116_RS05105

24. L-Lactate dehydrogenase, irreversible
   2 Ferricytochrome c + L-lactate -> 2 Ferrocytochrome C + 2 H+ + Pyruvate  (cytosol)
   Genes: WP_002432686.1 or SEVCU116_RS08340

25. L-Lactate dehydrogenase (ubiquinone), EC 1.1.2.3
   L-lactate + Ubiquinone-8 -> Pyruvate + Ubiquinol-8  (cytosol)
   Genes: SEVCU116_RS08340 or WP_002432686.1
   MetaNetX MNXR55668

26. L-Lactate dehydrogenase (menaquinone), EC 1.1.2.3
   L-lactate + Menaquinone 8 -> Menaquinol 8 + Pyruvate  (cytosol)
   Genes: WP_002432686.1 or SEVCU116_RS08340
   MetaNetX MNXR69304

27. Malic Enzyme (NADP), EC 1.1.1.40
   L-malate + NADP+ -> CO2 + NADPH + Pyruvate  (cytosol)
   Genes: SEVCU116_RS01615
   Rhea 18256; KEGG R00216; MetaNetX MNXR101443

Genes: WP_002432802.1, WP_002434431.1, WP_002432850.1, SEVCU116_RS05020, WP_002435896.1, WP_002435811.1, SEVCU116_RS03595, SEVCU116_RS05385, SEVCU116_RS01605, SEVCU116_RS01610, WP_002436904.1, WP_002432635.1, SEVCU116_RS01660, WP_002434682.1, SEVCU116_RS03395, SEVCU116_RS04180, WP_002435261.1, SEVCU116_RS07295, SEVCU116_RS10865, WP_002434671.1, SEVCU116_RS10930, WP_002433696.1, SEVCU116_RS10925, WP_002432801.1, WP_002432333.1, SEVCU116_RS06045, SEVCU116_RS06050, SEVCU116_RS06055, SEVCU116_RS07895, SEVCU116_RS08135, SEVCU116_RS11520, WP_002433662.1, SEVCU116_RS05105, SEVCU116_RS07885, SEVCU116_RS07865, WP_002432686.1, SEVCU116_RS08340, SEVCU116_RS01615, SEVCU116_RS08025, SEVCU116_RS04105, WP_002435009.1, SEVCU116_RS06905, WP_002436220.1, SEVCU116_RS08830, WP_002433310.1, SEVCU116_RS04060, WP_002436253.1, WP_002432716.1

Subsystem: Pyruvate metabolism